One subsystem of Path2Models BMID000000141210, a genome-scale metabolic model of Fibrobacter succinogenes (strain ATCC 19169 / S85): 2 reactions and 1 gene.
The model assigns no subsystems; reactions are grouped by the KEGG pathway of their KEGG reaction, so a group may be only a fragment of its pathway. Arrows are two-way because the pipeline did not curate directions.

reaction | equation | compartment | EC | gene rule | PMID
Glutathione: 15-HPETE oxidoreductase | 15(S)-HPETE(1-) + 2 glutathione <-> glutathione disulfide(2-) + H2O + 15(S)-HETE(1-) | intracellular | 1.11.1.9 | Fisuc_0921 | -
Glutathione: 5-HPETE oxidoreductase | 2 glutathione + 5(S)-HPTE <-> glutathione disulfide(2-) + H2O + 5-hydroxy-6E,8Z,11Z,14Z-icosatetraenoate | intracellular | 1.11.1.9 | Fisuc_0921 | -

Subsystem: Arachidonic acid metabolism